A KEGG organism pathway
Organism: Gottfriedia acidiceleris (Prokaryotes > Bacteria > Bacilli > Gottfriedia)
Genes are placed on KEGG's reference pathway by orthology. The organism may not use every step.

[Reaction sequence 1]
Step 1: ADP => dADP. dADP + Thioredoxin disulfide + H2O <=> Thioredoxin + ADP (R02017, EC 1.17.4.1). Catalysed by ribonucleoside-diphosphate reductase alpha chain: MY490_02825; ribonucleoside-diphosphate reductase beta chain: nrdF (MY490_15750).
Step 2: dADP <=> dATP. ATP + dADP <=> ADP + dATP (R01137, EC 2.7.4.6). Catalysed by nucleoside-diphosphate kinase: ndk (MY490_09085).
Step 3: New starting compound: GDP => dGDP. dGDP + Thioredoxin disulfide + H2O <=> GDP + Thioredoxin (R02019, EC 1.17.4.1). Catalysed by ribonucleoside-diphosphate reductase alpha chain: MY490_02825; ribonucleoside-diphosphate reductase beta chain: nrdF.
Step 4: dGDP <=> dGTP. ATP + dGDP <=> ADP + dGTP (R01857, EC 2.7.4.6). Catalysed by nucleoside-diphosphate kinase: ndk.
Step 5: New starting compound: CDP => dCDP. dCDP + Thioredoxin disulfide + H2O <=> Thioredoxin + CDP (R02024, EC 1.17.4.1). Catalysed by ribonucleoside-diphosphate reductase alpha chain: MY490_02825; ribonucleoside-diphosphate reductase beta chain: nrdF.
Step 6: dCDP <=> dCTP. ATP + dCDP <=> ADP + dCTP (R02326, EC 2.7.4.6). Catalysed by nucleoside-diphosphate kinase: ndk.
Step 7: New starting compound: UDP <=> dUDP. dUDP + Thioredoxin disulfide + H2O <=> Thioredoxin + UDP (R02018, EC 1.17.4.1). Catalysed by ribonucleoside-diphosphate reductase alpha chain: MY490_02825; ribonucleoside-diphosphate reductase beta chain: nrdF.
Step 8: dUDP <=> dUTP. ATP + dUDP <=> ADP + dUTP (R02331, EC 2.7.4.6). Catalysed by nucleoside-diphosphate kinase: ndk.

[Reaction sequence 2]
Step 1: IMP => Xanthosine 5'-phosphate. IMP + NAD+ + H2O <=> Xanthosine 5'-phosphate + NADH + H+ (R01130, EC 1.1.1.205). Catalysed by IMP dehydrogenase: guaB (MY490_00085).
Step 2: Xanthosine 5'-phosphate => GMP. ATP + Xanthosine 5'-phosphate + Ammonia <=> AMP + Diphosphate + GMP (R01230, EC 6.3.5.2). Catalysed by GMP synthase (glutamine-hydrolysing): guaA (MY490_01510). Alternatively: ATP + Xanthosine 5'-phosphate + L-Glutamine + H2O <=> AMP + Diphosphate + GMP + L-Glutamate (R01231, EC 6.3.5.2). Catalysed by GMP synthase (glutamine-hydrolysing): guaA.
Step 3: GMP <=> GDP. ATP + GMP <=> ADP + GDP (R00332, EC 2.7.4.8). Catalysed by guanylate kinase: gmk (MY490_14815).
Step 4: GDP <=> GTP. ATP + GDP <=> ADP + GTP (R00330, EC 2.7.4.6). Catalysed by nucleoside-diphosphate kinase: ndk.

[Reaction sequence 3]
Step 1: UMP <=> UDP. ATP + UMP <=> ADP + UDP (R00158, EC 2.7.4.22). Catalysed by uridylate kinase: pyrH (MY490_14560).
Step 2: UDP <=> UTP. ATP + UDP <=> ADP + UTP (R00156, EC 2.7.4.6). Catalysed by nucleoside-diphosphate kinase: ndk.
Step 3: UTP => CTP. ATP + UTP + Ammonia <=> ADP + Orthophosphate + CTP (R00571, EC 6.3.4.2). Catalysed by CTP synthase: MY490_21365. Alternatively: ATP + UTP + L-Glutamine + H2O <=> ADP + Orthophosphate + CTP + L-Glutamate (R00573, EC 6.3.4.2). Catalysed by CTP synthase: MY490_21365.
Step 4: CTP <=> CDP. ATP + CDP <=> ADP + CTP (R00570, EC 2.7.4.6). Catalysed by nucleoside-diphosphate kinase: ndk.

[Reaction sequence 4 (genes listed for only part of it)]
Step 1: AMP => IMP. Reaction R00181. No gene is listed for this step.
Step 2: IMP => Inosine. IMP + H2O <=> Inosine + Orthophosphate (R01126, EC 3.1.3.5). Catalysed by 5'-nucleotidase: MY490_07640; 2',3'-cyclic-nucleotide 2'-phosphodiesterase / 3'-nucleotidase / 5'-nucleotidase: MY490_16455.
Step 3: From the substrate of step 1: AMP => Adenosine. AMP + H2O <=> Adenosine + Orthophosphate (R00183, EC 3.1.3.5). Catalysed by 5'-nucleotidase: MY490_07640; 2',3'-cyclic-nucleotide 2'-phosphodiesterase / 3'-nucleotidase / 5'-nucleotidase: MY490_16455.
Step 4: Adenosine => Inosine. Adenosine + H2O <=> Inosine + Ammonia (R01560, EC 3.5.4.4). Catalysed by purine-nucleoside/S-methyl-5'-thioadenosine phosphorylase / adenosine deaminase: pgeF (MY490_15090).
Step 5: Inosine <=> Hypoxanthine. Inosine + Orthophosphate <=> Hypoxanthine + alpha-D-Ribose 1-phosphate (R01863, EC 2.4.2.1). Catalysed by purine-nucleoside phosphorylase: MY490_08675, MY490_21635; purine-nucleoside phosphorylase: deoD (MY490_11660), deoD (MY490_15720); purine-nucleoside/S-methyl-5'-thioadenosine phosphorylase / adenosine deaminase: pgeF.
Step 6: Hypoxanthine => Xanthine. Hypoxanthine + NAD+ + H2O <=> Xanthine + NADH + H+ (R01768, EC 1.17.1.4). Catalysed by xanthine dehydrogenase molybdenum-binding subunit: pucD (MY490_10955); xanthine dehydrogenase FAD-binding subunit: MY490_10950; xanthine dehydrogenase iron-sulfur-binding subunit: MY490_10960.
Step 7: Xanthine => Urate. Xanthine + NAD+ + H2O <=> Urate + NADH + H+ (R02103, EC 1.17.1.4). Catalysed by xanthine dehydrogenase molybdenum-binding subunit: pucD; xanthine dehydrogenase FAD-binding subunit: MY490_10950; xanthine dehydrogenase iron-sulfur-binding subunit: MY490_10960.

[Reaction sequence 5]
Step 1: IMP => N6-(1,2-Dicarboxyethyl)-AMP. GTP + IMP + L-Aspartate <=> GDP + Orthophosphate + N6-(1,2-Dicarboxyethyl)-AMP (R01135, EC 6.3.4.4). Catalysed by adenylosuccinate synthase: MY490_21920.
Step 2: N6-(1,2-Dicarboxyethyl)-AMP => AMP. N6-(1,2-Dicarboxyethyl)-AMP <=> Fumarate + AMP (R01083, EC 4.3.2.2). Catalysed by adenylosuccinate lyase: purB (MY490_01625).
Step 3: AMP <=> ADP. ATP + AMP <=> 2 ADP (R00127, EC 2.7.4.3). Catalysed by adenylate kinase: MY490_00815.
Step 4: ADP <=> ATP. ATP + NDP <=> ADP + Nucleoside triphosphate (R00331, EC 2.7.4.6). Catalysed by nucleoside-diphosphate kinase: ndk.

[Reaction sequence 6]
Step 1: GMP => Guanosine. GMP + H2O <=> Guanosine + Orthophosphate (R01227, EC 3.1.3.5). Catalysed by 5'-nucleotidase: MY490_07640; 2',3'-cyclic-nucleotide 2'-phosphodiesterase / 3'-nucleotidase / 5'-nucleotidase: MY490_16455.
Step 2: Guanosine <=> Guanine. Guanosine + Orthophosphate <=> Guanine + alpha-D-Ribose 1-phosphate (R02147, EC 2.4.2.1). Catalysed by purine-nucleoside phosphorylase: MY490_08675, MY490_21635; purine-nucleoside phosphorylase: deoD; purine-nucleoside/S-methyl-5'-thioadenosine phosphorylase / adenosine deaminase: pgeF.
Step 3: Guanine => Xanthine. Guanine + H2O <=> Xanthine + Ammonia (R01676, EC 3.5.4.3). Catalysed by guanine deaminase: MY490_12445.
Step 4: Xanthine => Urate. Reaction R02103 (pucD, MY490_10950, MY490_10960), as in step 7 of reaction sequence 4.

[Reaction sequence 7 (genes listed for only part of it)]
Step 1: UDP <=> dUDP. Reaction R02018 (MY490_02825, nrdF), as in step 7 of reaction sequence 1.
Step 2: dUDP <=> dUTP. Reaction R02331 (ndk), as in step 8 of reaction sequence 1.
Step 3: dUTP => dUMP. dUTP + H2O <=> dUMP + Diphosphate (R02100, EC 3.6.1.23). Catalysed by dUTP diphosphatase: MY490_12725.
Step 4: dUMP => dTMP. Reaction R02101 or R06613. No gene is listed for this step.
Step 5: dTMP => dTDP. ATP + dTMP <=> ADP + dTDP (R02094, EC 2.7.4.9). Catalysed by dTMP kinase: tmk (MY490_00205).
Step 6: dTDP <=> dTTP. ATP + dTDP <=> ADP + dTTP (R02093, EC 2.7.4.6). Catalysed by nucleoside-diphosphate kinase: ndk.

[Further reactions]
* Adenine <=> AMP. AMP + Diphosphate <=> Adenine + 5-Phospho-alpha-D-ribose 1-diphosphate (R00190, EC 2.4.2.7). Catalysed by adenine phosphoribosyltransferase: MY490_05505.
* Adenine => Hypoxanthine. Adenine + H2O <=> Hypoxanthine + Ammonia (R01244, EC 3.5.4.2). Catalysed by adenine deaminase: ade (MY490_09720), MY490_11050.
* Hypoxanthine => IMP. IMP + Diphosphate <=> Hypoxanthine + 5-Phospho-alpha-D-ribose 1-diphosphate (R01132, EC 2.4.2.8). Catalysed by hypoxanthine phosphoribosyltransferase: hpt (MY490_00400), hpt (MY490_17505).
* dGTP => Deoxyguanosine. dGTP + H2O <=> Deoxyguanosine + Triphosphate (R01856, EC 3.1.5.1). Catalysed by dGTPase: MY490_17885.
* Deoxyguanosine => dGMP. ATP + Deoxyguanosine <=> ADP + dGMP (R01967, EC 2.7.1.113). Catalysed by deoxyguanosine kinase: MY490_00125.
* dGMP => Deoxyguanosine. dGMP + H2O <=> Deoxyguanosine + Orthophosphate (R01968, EC 3.1.3.5). Catalysed by 5'-nucleotidase: MY490_07640; 2',3'-cyclic-nucleotide 2'-phosphodiesterase / 3'-nucleotidase / 5'-nucleotidase: MY490_16455.
* Deoxyguanosine <=> Guanine. Deoxyguanosine + Orthophosphate <=> Guanine + 2-Deoxy-D-ribose 1-phosphate (R01969, EC 2.4.2.1). Catalysed by purine-nucleoside phosphorylase: MY490_08675, MY490_21635; purine-nucleoside phosphorylase: deoD.
* Guanine => GMP. GMP + Diphosphate <=> Guanine + 5-Phospho-alpha-D-ribose 1-diphosphate (R01229, EC 2.4.2.22, 2.4.2.8). Catalysed by hypoxanthine phosphoribosyltransferase: hpt; xanthine phosphoribosyltransferase: MY490_01980.
* dGMP <=> dGDP. ATP + dGMP <=> ADP + dGDP (R02090, EC 2.7.4.8). Catalysed by guanylate kinase: gmk.
* Uracil => UMP. UMP + Diphosphate <=> Uracil + 5-Phospho-alpha-D-ribose 1-diphosphate (R00966, EC 2.4.2.9). Catalysed by uracil phosphoribosyltransferase: upp (MY490_21255); pyrimidine operon attenuation protein / uracil phosphoribosyltransferase: pyrR (MY490_15025).
* UMP => Uridine. UMP + H2O <=> Uridine + Orthophosphate (R00963, EC 3.1.3.5). Catalysed by 5'-nucleotidase: MY490_07640; 2',3'-cyclic-nucleotide 2'-phosphodiesterase / 3'-nucleotidase / 5'-nucleotidase: MY490_16455.
* Uridine => UMP. ATP + Uridine <=> ADP + UMP (R00964, EC 2.7.1.48). Catalysed by uridine kinase: udk (MY490_05670).
* Uridine => UMP. GTP + Uridine <=> GDP + UMP (R00968, EC 2.7.1.48). Catalysed by uridine kinase: udk.
* Uridine <=> Uracil. Uridine + Orthophosphate <=> Uracil + alpha-D-Ribose 1-phosphate (R01876, EC 2.4.2.2). Catalysed by pyrimidine-nucleoside phosphorylase: MY490_08680.
* CMP => Cytidine. CMP + H2O <=> Cytidine + Orthophosphate (R00511, EC 3.1.3.5). Catalysed by 5'-nucleotidase: MY490_07640; 2',3'-cyclic-nucleotide 2'-phosphodiesterase / 3'-nucleotidase / 5'-nucleotidase: MY490_16455.
* Cytidine => CMP. ATP + Cytidine <=> ADP + CMP (R00513, EC 2.7.1.48). Catalysed by uridine kinase: udk.
* CMP <=> CDP. ATP + CMP <=> ADP + CDP (R00512, EC 2.7.4.25). Catalysed by CMP/dCMP kinase: cmk (MY490_09010).
* Cytidine => CMP. GTP + Cytidine <=> GDP + CMP (R00517, EC 2.7.1.48). Catalysed by uridine kinase: udk.
* Cytidine => Uridine. Cytidine + H2O <=> Uridine + Ammonia (R01878, EC 3.5.4.5). Catalysed by cytidine deaminase: MY490_07300, MY490_21240.
* Cytidine <=> Cytosine. Cytidine + Orthophosphate <=> Cytosine + alpha-D-Ribose 1-phosphate (R02296, EC 2.4.2.2). Catalysed by pyrimidine-nucleoside phosphorylase: MY490_08680.
* dCMP => dUMP. dCMP + H2O <=> dUMP + Ammonia (R01663, EC 3.5.4.12). Catalysed by dCMP deaminase: MY490_01705.
* dUMP => dUDP. ATP + dUMP <=> ADP + dUDP (R02098, EC 2.7.4.9). Catalysed by dTMP kinase: tmk.
* dUMP => Deoxyuridine. dUMP + H2O <=> Deoxyuridine + Orthophosphate (R02102, EC 3.1.3.5). Catalysed by 5'-nucleotidase: MY490_07640; 2',3'-cyclic-nucleotide 2'-phosphodiesterase / 3'-nucleotidase / 5'-nucleotidase: MY490_16455.
* Deoxyuridine => dUMP. ATP + Deoxyuridine <=> ADP + dUMP (R02099, EC 2.7.1.21). Catalysed by thymidine kinase: MY490_21325.
* dCMP => Deoxycytidine. dCMP + H2O <=> Deoxycytidine + Orthophosphate (R01664, EC 3.1.3.5). Catalysed by 5'-nucleotidase: MY490_07640; 2',3'-cyclic-nucleotide 2'-phosphodiesterase / 3'-nucleotidase / 5'-nucleotidase: MY490_16455.
* Deoxycytidine => dCMP. ATP + Deoxycytidine <=> ADP + dCMP (R01666, EC 2.7.1.74). Catalysed by deoxyadenosine/deoxycytidine kinase: MY490_00120.
* dCMP <=> dCDP. ATP + dCMP <=> ADP + dCDP (R01665, EC 2.7.4.25). Catalysed by CMP/dCMP kinase: cmk.
* Deoxycytidine => Deoxyuridine. Deoxycytidine + H2O <=> Deoxyuridine + Ammonia (R02485, EC 3.5.4.5). Catalysed by cytidine deaminase: MY490_07300, MY490_21240.
* dTMP => Thymidine. dTMP + H2O <=> Thymidine + Orthophosphate (R01569, EC 3.1.3.5). Catalysed by 5'-nucleotidase: MY490_07640; 2',3'-cyclic-nucleotide 2'-phosphodiesterase / 3'-nucleotidase / 5'-nucleotidase: MY490_16455.
* Thymidine => dTMP. ATP + Thymidine <=> ADP + dTMP (R01567, EC 2.7.1.21). Catalysed by thymidine kinase: MY490_21325.
* Thymidine <=> Thymine. Thymidine + Orthophosphate <=> Thymine + 2-Deoxy-D-ribose 1-phosphate (R01570, EC 2.4.2.2). Catalysed by pyrimidine-nucleoside phosphorylase: MY490_08680.
* dTTP => dTMP. dTTP + H2O <=> dTMP + Diphosphate (R11323, EC 3.6.1.-). Catalysed by nucleoside triphosphate pyrophosphatase: MY490_05305.
* Inosine => Hypoxanthine. Inosine + H2O <=> Hypoxanthine + D-Ribose (R01770, EC 3.2.2.1). Catalysed by purine nucleosidase: MY490_08685.
* Adenosine => Adenine. Adenosine + H2O <=> Adenine + D-Ribose (R01245, EC 3.2.2.1). Catalysed by purine nucleosidase: MY490_08685.
* Adenosine <=> Adenine. Adenosine + Orthophosphate <=> Adenine + alpha-D-Ribose 1-phosphate (R01561, EC 2.4.2.1). Catalysed by purine-nucleoside phosphorylase: MY490_08675, MY490_21635; purine-nucleoside phosphorylase: deoD; purine-nucleoside/S-methyl-5'-thioadenosine phosphorylase / adenosine deaminase: pgeF.
* Xanthine => Xanthosine 5'-phosphate. Xanthosine 5'-phosphate + Diphosphate <=> Xanthine + 5-Phospho-alpha-D-ribose 1-diphosphate (R02142, EC 2.4.2.22, 2.4.2.8). Catalysed by hypoxanthine phosphoribosyltransferase: hpt; xanthine phosphoribosyltransferase: MY490_01980.
* Xanthosine 5'-phosphate => Xanthosine. Xanthosine 5'-phosphate + H2O <=> Xanthosine + Orthophosphate (R02719, EC 3.1.3.5). Catalysed by 5'-nucleotidase: MY490_07640; 2',3'-cyclic-nucleotide 2'-phosphodiesterase / 3'-nucleotidase / 5'-nucleotidase: MY490_16455.
* Xanthosine => Xanthine. Xanthosine + H2O <=> Xanthine + D-Ribose (R02143, EC 3.2.2.1). Catalysed by purine nucleosidase: MY490_08685.
* Xanthosine <=> Xanthine. Xanthosine + Orthophosphate <=> Xanthine + alpha-D-Ribose 1-phosphate (R02297, EC 2.4.2.1). Catalysed by purine-nucleoside phosphorylase: MY490_08675, MY490_21635; purine-nucleoside phosphorylase: deoD.
* UTP => UMP. UTP + H2O <=> UMP + Diphosphate (R00662, EC 3.6.1.-). Catalysed by nucleoside triphosphate pyrophosphatase: MY490_05305.
* CTP => CMP. CTP + H2O <=> CMP + Diphosphate (R00515, EC 3.6.1.-). Catalysed by nucleoside triphosphate pyrophosphatase: MY490_05305.
* Guanosine => Guanine. Guanosine + H2O <=> Guanine + D-Ribose (R01677, EC 3.2.2.1). Catalysed by purine nucleosidase: MY490_08685.
* XTP => Xanthosine 5'-phosphate. XTP + H2O <=> Xanthosine 5'-phosphate + Diphosphate (R02720, EC 3.6.1.66). Catalysed by XTP/dITP diphosphohydrolase: MY490_05040.
* dIDP <=> dITP. ATP + dIDP <=> ADP + dITP (R03530, EC 2.7.4.6). Catalysed by nucleoside-diphosphate kinase: ndk.
* dITP => 2'-Deoxyinosine 5'-phosphate. dITP + H2O <=> 2'-Deoxyinosine 5'-phosphate + Diphosphate (R03531, EC 3.6.1.66). Catalysed by XTP/dITP diphosphohydrolase: MY490_05040.
* 2'-Deoxyinosine 5'-phosphate => Deoxyinosine. 2'-Deoxyinosine 5'-phosphate + H2O <=> Deoxyinosine + Orthophosphate (R12958, EC 3.1.3.5). Catalysed by 5'-nucleotidase: MY490_07640; 2',3'-cyclic-nucleotide 2'-phosphodiesterase / 3'-nucleotidase / 5'-nucleotidase: MY490_16455.
* Deoxyinosine <=> Hypoxanthine. Deoxyinosine + Orthophosphate <=> Hypoxanthine + 2-Deoxy-D-ribose 1-phosphate (R02748, EC 2.4.2.1). Catalysed by purine-nucleoside phosphorylase: MY490_08675, MY490_21635; purine-nucleoside phosphorylase: deoD.
* XTP => XDP. XTP + H2O <=> XDP + Orthophosphate (R12589, EC 3.6.1.73). Catalysed by inosine/xanthosine triphosphatase: MY490_03835.
* ITP => IDP. ITP + H2O <=> IDP + Orthophosphate (R00719, EC 3.6.1.73). Catalysed by inosine/xanthosine triphosphatase: MY490_03835.
* IDP <=> ITP. ATP + IDP <=> ADP + ITP (R00722, EC 2.7.4.6). Catalysed by nucleoside-diphosphate kinase: ndk.
* dAMP <=> dADP. ATP + dAMP <=> ADP + dADP (R01547, EC 2.7.4.3). Catalysed by adenylate kinase: MY490_00815.
* dAMP => Deoxyadenosine. dAMP + H2O <=> Deoxyadenosine + Orthophosphate (R02088, EC 3.1.3.5). Catalysed by 5'-nucleotidase: MY490_07640; 2',3'-cyclic-nucleotide 2'-phosphodiesterase / 3'-nucleotidase / 5'-nucleotidase: MY490_16455.
* Deoxyadenosine => dAMP. ATP + Deoxyadenosine <=> ADP + dAMP (R02089, EC 2.7.1.76). Catalysed by deoxyadenosine/deoxycytidine kinase: MY490_00120.
* Deoxyadenosine <=> Adenine. Deoxyadenosine + Orthophosphate <=> Adenine + 2-Deoxy-D-ribose 1-phosphate (R02557, EC 2.4.2.1). Catalysed by purine-nucleoside phosphorylase: MY490_08675, MY490_21635; purine-nucleoside phosphorylase: deoD.

The pathway described above: Nucleotide metabolism - Gottfriedia acidiceleris
KEGG pathway gaj01232
Class: Pathway map

[Modules complete in this genome]
* Adenine ribonucleotide biosynthesis, IMP => ADP,ATP (M00049)
* Guanine ribonucleotide biosynthesis, IMP => GDP,GTP (M00050)
* Pyrimidine ribonucleotide biosynthesis, UMP => UDP/UTP,CDP/CTP (M00052)
* Deoxyribonucleotide biosynthesis, ADP/GDP/CDP/UDP => dATP/dGTP/dCTP/dUTP (M00053)
* Guanine ribonucleotide degradation, GMP => Urate (M00959)
* Adenine ribonucleotide degradation, AMP => Urate (M00958)
